One subsystem of CP024478 (sDiegoMart/coralme), a genome-scale metabolic model of an organism or community that the file does not name: 10 reactions and 15 genes.
The model file names no subsystems; reactions are grouped by the subsystem or pathway that their identifiers have in BiGG, VMH, KEGG or MetaCyc, so a group may be only a fragment of its pathway.

1. Adenylyl-sulfate kinase, EC 2.7.1.25, 2.7.7.4
   ATP + Adenosine 5'-phosphosulfate -> ADP + H+ + 3'-Phosphoadenylyl sulfate  (cytosol)
   Genes: G_PA14_57720 and G_PA14_57710

2. Phosphoadenylyl-sulfate reductase (thioredoxin), EC 1.8.4.8
   3'-Phosphoadenylyl sulfate + Reduced thioredoxin -> 2 H+ + Adenosine 3',5'-bisphosphate + Sulfite + Oxidized thioredoxin  (cytosol)
   Genes: (G_PA14_41840 and G_PA14_11340) or (G_PA14_41840 and G_PA14_69200)

3. 3',5'-bisphosphate nucleotidase, EC 3.1.3.7, 3.1.3.97
   H2O + Adenosine 3',5'-bisphosphate -> Phosphate + AMP  (cytosol)
   Genes: G_PA14_68370

4. Sulfite reductase (NADPH2), EC 1.8.1.2
   5 H+ + 3 NADPH + Sulfite -> 3 H2O + 3 NADP+ + Hydrogen sulfide  (cytosol)
   Genes: G_PA14_40770 or G_PA14_40770 or G_PA14_58560

5. Cysteine synthase, EC 2.5.1.47, 2.5.1.65
   O-Acetyl-L-serine + Hydrogen sulfide -> H+ + L-Cysteine + Acetate  (cytosol)
   Genes: G_PA14_29110 or G_PA14_52210 or G_PA14_50660

6. Phosphoadenylyl-sulfate reductase (glutaredoxin), EC 1.8.4.8
   3'-Phosphoadenylyl sulfate + Glutaredoxin (reduced) -> 2 H+ + Adenosine 3',5'-bisphosphate + Sulfite + Glutaredoxin (oxidized)  (cytosol)
   Genes: G_PA14_41840 and G_PA14_67740

7. Alanyl aminopeptidase (cys-gly), EC 3.4.11.1, 3.4.11.2, 3.4.11.23, 3.4.13.-, 3.4.13.18
   H2O + Cys-Gly -> L-Cysteine + Glycine  (cytosol)
   Genes: G_PA14_24270 or G_PA14_14470

8. Serine O-acetyltransferase, EC 2.3.1.30
   Acetyl-CoA + L-Serine <-> CoA + O-Acetyl-L-serine  (cytosol)
   Genes: G_PA14_14700

9. O-acetyl-L-serine sulfhydrylase, EC 2.5.1.47
   O-Acetyl-L-serine + Thiosulfate -> Acetate + S-Sulfo-L-cysteine  (cytosol)
   Genes: G_PA14_52210

10. S-sulfo-L-cysteine sulfite lyase
   S-Sulfo-L-cysteine + 2 Reduced glutathione -> H+ + Sulfite + L-Cysteine + Oxidized glutathione  (cytosol)

Subsystem: Cysteine Metabolism